One subsystem of Path2Models BMID000000140549, a genome-scale metabolic model of Shewanella frigidimarina (strain NCIMB 400): 1 reaction.
The model assigns no subsystems; reactions are grouped by the KEGG pathway of their KEGG reaction, so a group may be only a fragment of its pathway. Arrows are two-way because the pipeline did not curate directions.

1. Glycocholate amidohydrolase, EC 3.5.1.24
   glycocholate + H2O <=> glycine + cholate  (intracellular)
   KEGG R05835

Subsystem: Primary bile acid biosynthesis